superpathway of chorismate metabolism in Clostridiales bacterium VE202-01
Subsystem of 1232438.0 (lanl/friendlyNets), a genome-scale metabolic model of Clostridiales bacterium VE202-01. It holds 3 reactions and 1 gene.
The model file names no subsystems; reactions are grouped by the subsystem or pathway that their identifiers have in BiGG, VMH, KEGG or MetaCyc, so a group may be only a fragment of its pathway.

1. GTP 7,8-8,9-dihydrolase, EC 3.5.4.16
   H2O + GTP → Formate + H+ + 7,8-Dihydroneopterin 3'-triphosphate  (cytosol)
   Genes: MCX7950478.1

2. 1,4-dihydroxy-2-naphthoate octaprenyltransferase, EC 2.5.1.74
   1-4-Dihydroxy-2-naphthoate + Farnesylfarnesylgeraniol → CO2 + PPi + 2-Demethylmenaquinol 8  (cytosol)

3. 5-demethylubiquinone-8 methyltransferase, EC 2.1.1.64
   S-Adenosyl-L-methionine + 2-Octaprenyl-3-methyl-5-hydroxy-6-methoxy-1,4-benzoquinone → S-Adenosyl-homocysteine + H+ + Ubiquinol-8  (cytosol)